One subsystem of Generated from the BioCyc Pathway/Genome Database Methylococcus capsulatus Bath (xinlia/BuildGEM), a genome-scale metabolic model of an organism or community that the file does not name: 5 reactions and 4 genes.
The model file names no subsystems; reactions are grouped by the subsystem or pathway that their identifiers have in BiGG, VMH, KEGG or MetaCyc, so a group may be only a fragment of its pathway.

reaction | equation | compartment | EC | gene rule | PMID
ATP:dTMP phosphotransferase | ATP + dTMP → ADP + dTDP | CCO-CYTOSOL | 2.7.4.12, 2.7.4.13, 2.7.4.9 | MCA1996 | -
ATP:nucleoside-diphosphate phosphatransferase | ATP + dTDP ⇌ ADP + dTTP | CCO-CYTOSOL | 2.7.4.6 | MCA2886 | -
ATP:nucleoside-diphosphate phosphatransferase | ATP + dCDP ⇌ ADP + dCTP | CCO-CYTOSOL | 2.7.4.6 | MCA2886 | -
ATP:nucleoside-diphosphate phosphatransferase | ATP + dUDP ⇌ ADP + dUTP | CCO-CYTOSOL | 2.7.4.6 | MCA2886 | -
dUTP nucleotidohydrolase | dUTP + H2O → H+ + dUMP + diphosphate | CCO-CYTOSOL | 3.6.1.23, 3.6.1.9 | MCA3023 or MCA2783 | -

Genes: MCA3023, MCA2783, MCA1996, MCA2886

Subsystem: pyrimidine deoxyribonucleotides de novo biosynthesis III